Lysine biosynthesis in Staphylococcus aureus subsp. aureus DSM 20231
Subsystem of 1241616.6 (emmamglass/PATHGENN), a genome-scale metabolic model of Staphylococcus aureus subsp. aureus DSM 20231. It holds 11 reactions and 18 genes.
The model file names no subsystems; reactions are grouped by the subsystem or pathway that their identifiers have in BiGG, VMH, KEGG or MetaCyc, so a group may be only a fragment of its pathway.
Gene identifiers with a prefix, such as sau:SA1229, appear to be sequence matches in KEGG and can belong to other species.

1. Acetyl-CoA:L-2,3,4,5-tetrahydrodipicolinate N2-acetyltransferase (rxn03030_c), EC 2.3.1.89
   tetrahydrodipicolinate + H2O + Acetyl-CoA ⇌ L-2-Acetamido-6-oxopimelate + CoA  (cytosol)
   Genes: sau:SA1229 or wei:EQG49_11605

2. Acetyl-L,L-diaminopimelate aminotransferase (rxn03086_c), EC 2.6.1.-
   N-acetyl-LL-2,6-diaminopimelate + 2-Oxoglutarate ⇌ L-Glutamate + L-2-Acetamido-6-oxopimelate  (cytosol)
   Genes: sac:SACOL1058

3. 2-Aminoadipic Aminotransferase (rxn17384_c), EC 2.6.1.39
   2-Oxoglutarate + L-2-Aminoadipate ⇌ 2-Oxoadipate + L-Glutamate  (cytosol)
   Genes: cazo:G3A45_01270 or cthd:CDO33_18285 or cad:Curi_c14420 or tas:TASI_0658

4. (S)-2,3,4,5-tetrahydropyridine-2,6-dicarboxylate:NAD(P)+ oxidoreductase (rxn27816_c), EC 1.3.1.26
   NAD + tetrahydrodipicolinate ⇌ Dihydrodipicolinate + NADH + H+  (cytosol)
   Genes: sac:SACOL1431

5. (S)-2,3,4,5-tetrahydropyridine-2,6-dicarboxylate:NAD(P)+ oxidoreductase (rxn27815_c), EC 1.3.1.26
   NADP + tetrahydrodipicolinate ⇌ NADPH + H+ + Dihydrodipicolinate  (cytosol)
   Genes: sac:SACOL1431

6. N6-Acetyl-LL-2,6-diaminoheptanedioate amidohydrolase (rxn01972_c), EC 3.5.1.47
   N-acetyl-LL-2,6-diaminopimelate + H2O ⇌ LL-2,6-Diaminopimelate + Acetate  (cytosol)
   Genes: roc:HF520_15070

7. N-Succinyl-LL-2,6-diaminoheptanedioate amidohydrolase (rxn01973_c), EC 3.5.1.18
   N-Succinyl-L-2,6-diaminopimelate + H2O ⇌ Succinate + LL-2,6-Diaminopimelate  (cytosol)
   Genes: lpak:GDS87_09875 or sao:SAOUHSC_02244 or sau:SA1572

8. LL-2,6-Diaminoheptanedioate 2-epimerase (rxn01974_c), EC 5.1.1.7
   LL-2,6-Diaminopimelate ⇌ meso-2,6-Diaminopimelate  (cytosol)

9. DAP-decarboxylase (rxn27788_c), EC 4.1.1.20
   meso-2,6-Diaminopimelate + H+ → L-Lysine + CO2  (cytosol)
   Genes: kor:AWR26_22145 or sau:SA1232

10. Udp-N-Acetylmuramoyl-L-Alanyl-D-Glutamate:(L)-Meso-2,6-Diaminoheptanedioate Gamma-Ligase (Adp-Forming) (rxn02011_c), EC 6.3.2.13
   ATP + meso-2,6-Diaminopimelate + UDP-N-acetylmuramoyl-L-alanyl-D-glutamate → UDP-N-acetylmuramoyl-L-alanyl-D-gamma-glutamyl-meso-2-6-diaminopimelate + ADP + Phosphate + H+  (cytosol)

11. UDP-N-acetylmuramoyl-L-alanyl-D-glutamyl-meso-2,6-diaminopimeloyl-D-alanyl-D-alanine synthetase (rxn13914_c), EC 6.3.2.10, 6.3.2.15
   UDP-N-acetylmuramoyl-L-alanyl-D-gamma-glutamyl-meso-2-6-diaminopimelate + ATP + Ala-Ala ⇌ UDP-N-acetylmuramoyl-L-alanyl-D-glutamyl-6-carboxy-L-lysyl-D-alanyl- D-alanine + ADP + Phosphate + H+  (cytosol)
   Genes: hmo:HM1_1592 or sac:SACOL2073 or halk:CUU95_12670 or slac:SKTS_14590